1196169.3 (emmamglass/PATHGENN): Tryptophan metabolism
Organism: Listeria monocytogenes serotype 1/2a str. 10-0933
3 reactions and 8 genes.
The model file names no subsystems; reactions are grouped by the subsystem or pathway that their identifiers have in BiGG, VMH, KEGG or MetaCyc, so a group may be only a fragment of its pathway.
Gene identifiers with a prefix, such as daf:Desaf_0496, appear to be sequence matches in KEGG and can belong to other species.

reaction | equation | compartment | EC | gene rule | PMID
rxn02084_c: Acetyl-CoA:aralkylamine N-acetyltransferase | Serotonin + Acetyl-CoA → N-Acetylserotonin + CoA + H+ | cytosol | 2.3.1.87 | daf:Desaf_0496 | -
rxn11962_c: Hydorogen-peroxide:hydrogen-peroxide oxidoreductase | 2 3-Hydroxyanthranilate + 4 O2 → 2 O2- + Cinnavalininate + 2 H2O2 + 2 H+ | cytosol | 1.11.1.21, 1.11.1.6 | lmt:LMRG_01912 or rsa:RSal33209_0845 | -
rxn38702_c: Indole Acetamide Hydrolase | Indole-3-acetamide + H2O → Indoleacetate + NH3 | cytosol | 3.5.1.4 | lmt:LMRG_02147 or fbt:D770_25305 or lagg:B0E33_10030 or lmos:LMOSLCC7179_0825 or vei:Veis_0353 | -

Genes: daf:Desaf_0496, lmt:LMRG_01912, rsa:RSal33209_0845, lmt:LMRG_02147, fbt:D770_25305, lagg:B0E33_10030, lmos:LMOSLCC7179_0825, vei:Veis_0353